Transport in Methylacidiphilum infernorum V4
Subsystem of KBase model GCF_000019665.1, a genome-scale metabolic model of Methylacidiphilum infernorum V4. It holds 35 reactions and 14 genes.
The model file names no subsystems; reactions are grouped by the subsystem or pathway that their identifiers have in BiGG, VMH, KEGG or MetaCyc, so a group may be only a fragment of its pathway.

- H2O [cytosol] + ATP [cytosol] + Pb [cytosol] → ADP [cytosol] + Phosphate [cytosol] + H+ [cytosol] + Pb [extracellular space]. Lead (Pb+2) ABC transporter, encoded by MINF_RS03310.
- H2O [cytosol] + ATP [cytosol] + L-alanylglycine [extracellular space] → ADP [cytosol] + Phosphate [cytosol] + H+ [cytosol] + L-alanylglycine [cytosol]. oligopeptide-transporting ATPase (EC 3.6.3.23, 3.A.1.5.-), encoded by MINF_RS09410 or MINF_RS04615.
- H2O [cytosol] + ATP [cytosol] + ala-L-Thr-L [extracellular space] → ADP [cytosol] + Phosphate [cytosol] + H+ [cytosol] + ala-L-Thr-L [cytosol]. Dipeptide transport via ABC system (ala-thr) (EC 3.A.1.5.-), encoded by MINF_RS09410 or MINF_RS04615.
- H2O [cytosol] + ATP [cytosol] + ala-L-glu-L [extracellular space] → ADP [cytosol] + Phosphate [cytosol] + H+ [cytosol] + ala-L-glu-L [cytosol]. Dipeptide transport via ABC system (ala-glu) (EC 3.A.1.5.-), encoded by MINF_RS09410 or MINF_RS04615.
- Phosphoenolpyruvate [cytosol] + Salicin [extracellular space] ⇌ Pyruvate [cytosol] + Salicin-6P [cytosol]. salicin transport via PEP:Pyr PTS, encoded by MINF_RS09895.
- H2O [cytosol] + ATP [cytosol] + Cys-Gly [extracellular space] → ADP [cytosol] + Phosphate [cytosol] + H+ [cytosol] + Cys-Gly [cytosol]. oligopeptide-transporting ATPase (EC 3.6.3.23, 3.A.1.5.-), encoded by MINF_RS09410 or MINF_RS04615.
- NH3 [extracellular space] ⇌ NH3 [cytosol]. Ammonia transport via diffusion, encoded by MINF_RS04795.
- H2O [cytosol] + ATP [cytosol] + Gly-Met [extracellular space] → ADP [cytosol] + Phosphate [cytosol] + H+ [cytosol] + Gly-Met [cytosol]. oligopeptide-transporting ATPase (EC 3.6.3.23, 3.A.1.5.-), encoded by MINF_RS09410 or MINF_RS04615.
- 0.5 O2 [cytosol] + 2.5 H+ [cytosol] + Ubiquinol-8 [cytosol] → H2O [cytosol] + 2.5 H+ [extracellular space] + Ubiquinone-8 [cytosol]. cytochrome oxidase bo3 (ubiquinol-8: 2.5 protons), encoded by MINF_RS01730.
- H2O [cytosol] + ATP [cytosol] + ala-L-asp-L [extracellular space] → ADP [cytosol] + Phosphate [cytosol] + H+ [cytosol] + ala-L-asp-L [cytosol]. oligopeptide-transporting ATPase (EC 3.6.3.23, 3.A.1.5.-), encoded by MINF_RS09410 or MINF_RS04615.
- H2O [cytosol] + ATP [cytosol] + Gly-Phe [extracellular space] → ADP [cytosol] + Phosphate [cytosol] + H+ [cytosol] + Gly-Phe [cytosol]. Gly-Phe ABC transporters (EC 3.A.1.5.-), encoded by MINF_RS09410 or MINF_RS04615.
- H2O [cytosol] + ATP [cytosol] + Gly-Cys [extracellular space] → ADP [cytosol] + Phosphate [cytosol] + H+ [cytosol] + Gly-Cys [cytosol]. Gly-Cys ABC transporters (EC 3.A.1.5.-), encoded by MINF_RS09410 or MINF_RS04615.
- H2O [cytosol] + ATP [cytosol] + Gly-Gln [extracellular space] → ADP [cytosol] + Phosphate [cytosol] + H+ [cytosol] + Gly-Gln [cytosol]. oligopeptide-transporting ATPase (EC 3.6.3.23, 3.A.1.5.-), encoded by MINF_RS09410 or MINF_RS04615.
- H2O [cytosol] + ATP [cytosol] + Mg [extracellular space] → ADP [cytosol] + Phosphate [cytosol] + H+ [cytosol] + Mg [cytosol]. Mg2+-importing ATPase (EC 3.6.3.2, 7.2.2.m), no gene assigned.
- H2O [cytosol] + ATP [cytosol] + Gly-Tyr [extracellular space] → ADP [cytosol] + Phosphate [cytosol] + H+ [cytosol] + Gly-Tyr [cytosol]. Gly-Try ABC transporters (EC 3.A.1.5.-), encoded by MINF_RS09410 or MINF_RS04615.
- H+ [cytosol] + Na+ [extracellular space] ⇌ H+ [extracellular space] + Na+ [cytosol]. Proton sodium antiport, encoded by (MINF_RS06140 and MINF_RS02265) or (MINF_RS06140 and MINF_RS02265).
- H2O [cytosol] + ATP [cytosol] + Ala-Leu [extracellular space] → ADP [cytosol] + Phosphate [cytosol] + H+ [cytosol] + Ala-Leu [cytosol]. oligopeptide-transporting ATPase (EC 3.6.3.23, 3.A.1.5.-), encoded by MINF_RS09410 or MINF_RS04615.
- H2O [cytosol] + ATP [cytosol] + gly-asp-L [extracellular space] → ADP [cytosol] + Phosphate [cytosol] + H+ [cytosol] + gly-asp-L [cytosol]. oligopeptide-transporting ATPase (EC 3.6.3.23), encoded by MINF_RS09410 or MINF_RS04615.
- H+ [extracellular space] + Nitrate [extracellular space] ⇌ H+ [cytosol] + Nitrate [cytosol]. nitrate transport in via proton symport, encoded by MINF_RS04865.
- H2O [cytosol] + ATP [cytosol] + gly-pro-L [extracellular space] → ADP [cytosol] + Phosphate [cytosol] + H+ [cytosol] + gly-pro-L [cytosol]. Dipeptide transport via ABC system (gly-pro-L) (EC 3.A.1.5.-), encoded by MINF_RS09410 or MINF_RS04615.
- Sulfate [extracellular space] + H+ [extracellular space] ⇌ Sulfate [cytosol] + H+ [cytosol]. sulfate transport in via proton symport (EC 2.A.53.-.-), encoded by MINF_RS06945.
- 0.5 O2 [cytosol] + 6 H+ [cytosol] + 2 Cytochrome c2+ [cytosol] ⇌ H2O [cytosol] + 4 H+ [extracellular space] + 2 Cytochrome c3+ [cytosol]. cytochrome-c oxidase (H+/e- = 2) (EC 1.9.3.1), encoded by MINF_RS08635 and MINF_RS01180 and MINF_RS05120 and MINF_RS08640.
- H2O [cytosol] + ATP [cytosol] + Gly-Leu [extracellular space] → ADP [cytosol] + Phosphate [cytosol] + H+ [cytosol] + Gly-Leu [cytosol]. Gly-Leu ABC transporters (EC 3.A.1.5.-), encoded by MINF_RS09410 or MINF_RS04615.
- O2 [extracellular space] ⇌ O2 [cytosol]. O2 transport via diffusion, no gene assigned.
- H2O [cytosol] + ATP [cytosol] + gly-glu-L [extracellular space] → ADP [cytosol] + Phosphate [cytosol] + H+ [cytosol] + gly-glu-L [cytosol]. Dipeptide transport via ABC system (gly-glu), encoded by MINF_RS09410 or MINF_RS04615.
- H2O [cytosol] + ATP [cytosol] + Ala-Gln [extracellular space] → ADP [cytosol] + Phosphate [cytosol] + H+ [cytosol] + Ala-Gln [cytosol]. oligopeptide-transporting ATPase (EC 3.6.3.23, 3.A.1.5.-), encoded by MINF_RS09410 or MINF_RS04615.
- H2O [cytosol] + ATP [cytosol] + met-L-ala-L [extracellular space] → ADP [cytosol] + Phosphate [cytosol] + H+ [cytosol] + met-L-ala-L [cytosol]. Dipeptide transport via ABC system (met-ala) (EC 3.A.1.5.-), encoded by MINF_RS09410 or MINF_RS04615.
- H2O [cytosol] + ATP [cytosol] + gly-asn-L [extracellular space] → ADP [cytosol] + Phosphate [cytosol] + H+ [cytosol] + gly-asn-L [cytosol]. Dipeptide transport via ABC system (gly-asn) (EC 3.A.1.5.-), encoded by MINF_RS09410 or MINF_RS04615.
- H2O [cytosol] + ATP [cytosol] + Ala-His [extracellular space] → ADP [cytosol] + Phosphate [cytosol] + H+ [cytosol] + Ala-His [cytosol]. oligopeptide-transporting ATPase (EC 3.6.3.23, 3.A.1.5.-), encoded by MINF_RS09410 or MINF_RS04615.
- CO2 [extracellular space] ⇌ CO2 [cytosol]. CO2 transporter via diffusion, no gene assigned.
- Cl- [extracellular space] → Cl- [cytosol]. chlorideion transport out via diffusion, no gene assigned.
- 4-Hydroxy-benzylalcohol [cytosol] → 4-Hydroxy-benzylalcohol [extracellular space]. transport of 4-hydroxybenzyl alcohol [extraorganism-cytosol](passive), no gene assigned.
- Co2+ [extracellular space] → Co2+ [cytosol]. cobalt transport in/out via permease (no H+), no gene assigned.
- H2O [cytosol] + ATP [cytosol] + Cu2+ [extracellular space] → ADP [cytosol] + Phosphate [cytosol] + Cu2+ [cytosol] + H+ [cytosol]. Copper transport via ABC system, encoded by MINF_RS03310.
- H2O [cytosol] + ATP [cytosol] + Cu2+ [cytosol] → ADP [cytosol] + Phosphate [cytosol] + Cu2+ [extracellular space] + H+ [cytosol]. Copper-transporting ATPase (EC 3.6.3.-, 3.6.3.4, 3.A.3.-.-), encoded by MINF_RS03310.

Genes: MINF_RS03310, MINF_RS09410, MINF_RS04615, MINF_RS09895, MINF_RS04795, MINF_RS01730, MINF_RS06140, MINF_RS02265, MINF_RS04865, MINF_RS06945, MINF_RS08635, MINF_RS01180, MINF_RS05120, MINF_RS08640